Metabolic pathways - Lysobacter sp. TY2-98 (part 5 of 7)
KEGG pathway lyt01100
Organism: Lysobacter sp. TY2-98 (Prokaryotes > Bacteria > other Gammaproteobacteria > Lysobacter)
Genes are placed on KEGG's reference pathway by orthology. The organism may not use every step.

## Further reactions
Malonyl-[acyl-carrier protein] + Hexadecanoyl-[acp] <=> 3-Oxostearoyl-[acp]. Hexadecanoyl-[acp] + Malonyl-[acyl-carrier protein] <=> 3-Oxostearoyl-[acp] + Acyl-carrier protein + CO2 (R07762, EC 2.3.1.179, 2.3.1.41). Catalysed by 3-oxoacyl-[acyl-carrier-protein] synthase I: DWG18_04800, DWG18_12690; 3-oxoacyl-[acyl-carrier-protein] synthase II: fabF.
3-Oxostearoyl-[acp] <=> (3R)-3-Hydroxyoctadecanoyl-[acyl-carrier protein]. 3-Oxostearoyl-[acp] + NADPH + H+ <=> (3R)-3-Hydroxyoctadecanoyl-[acyl-carrier protein] + NADP+ (R07763, EC 1.1.1.100). Catalysed by 3-oxoacyl-[acyl-carrier protein] reductase: DWG18_05810, DWG18_08495, DWG18_12720.
(3R)-3-Hydroxyoctadecanoyl-[acyl-carrier protein] <=> (2E)-Octadecenoyl-[acp]. (3R)-3-Hydroxyoctadecanoyl-[acyl-carrier protein] <=> (2E)-Octadecenoyl-[acp] + H2O (R07764, EC 2.3.1.-, 4.2.1.-). Catalysed by 3-hydroxyacyl-[acyl-carrier-protein] dehydratase: fabZ.
(2E)-Octadecenoyl-[acp] <=> Octadecanoyl-[acyl-carrier protein]. (2E)-Octadecenoyl-[acp] + NADH + H+ <=> Octadecanoyl-[acyl-carrier protein] + NAD+ (R07765, EC 1.3.1.9). Catalysed by enoyl-[acyl-carrier protein] reductase I: DWG18_08640.
Retinol <=> Retinal. Retinol + NAD+ <=> Retinal + NADH + H+ (R02124, EC 1.1.1.1). Catalysed by S-(hydroxymethyl)glutathione dehydrogenase / alcohol dehydrogenase: DWG18_13810.
CoA <=> Acyl-carrier protein. CoA + Apo-[acyl-carrier protein] <=> Adenosine 3',5'-bisphosphate + Acyl-carrier protein (R01625, EC 2.7.8.-). Catalysed by 4'-phosphopantetheinyl transferase: DWG18_12925.
Acyl-carrier protein <=> Pantetheine 4'-phosphate. Acyl-carrier protein + H2O <=> Pantetheine 4'-phosphate + Apo-[acyl-carrier protein] (R01623, EC 3.1.4.14). Catalysed by acyl carrier protein phosphodiesterase: DWG18_11295.
Pantetheine 4'-phosphate <=> Dephospho-CoA. Dephospho-CoA + H2O <=> Pantetheine 4'-phosphate + AMP (R03036, EC 3.6.1.9). Catalysed by nucleoside triphosphate diphosphatase: DWG18_01515.
Acetoacetyl-CoA <=> Acetoacetate. Succinyl-CoA + Acetoacetate <=> Succinate + Acetoacetyl-CoA (R00410, EC 2.8.3.5). Catalysed by 3-oxoacid CoA-transferase subunit A: DWG18_00420; 3-oxoacid CoA-transferase subunit B: DWG18_00425.
(S)-3-Hydroxybutanoyl-CoA <=> (R)-3-Hydroxybutanoyl-CoA (R03276, EC 5.1.2.3). Catalysed by 3-hydroxyacyl-CoA dehydrogenase / enoyl-CoA hydratase / 3-hydroxybutyryl-CoA epimerase: DWG18_08445.
(R)-3-Hydroxybutanoyl-CoA <=> Poly-beta-hydroxybutyrate. n (R)-3-Hydroxybutanoyl-CoA <=> Poly-beta-hydroxybutyrate + n CoA (R04254, EC 2.3.1.304). Catalysed by poly[(R)-3-hydroxyalkanoate] polymerase subunit PhaC: DWG18_06070; poly[(R)-3-hydroxyalkanoate] polymerase subunit PhaE: DWG18_06075.
Poly-beta-hydroxybutyrate <=> (R)-3-((R)-3-Hydroxybutanoyloxy)butanoate. Poly-beta-hydroxybutyrate + H2O <=> Poly[(R)-3-hydroxybutanoate]x + (R)-3-((R)-3-Hydroxybutanoyloxy)butanoate (R05118, EC 3.1.1.75). Catalysed by poly(3-hydroxybutyrate) depolymerase: phaZ (DWG18_09280).
(R)-3-((R)-3-Hydroxybutanoyloxy)butanoate <=> (R)-3-Hydroxybutanoate. (R)-3-((R)-3-Hydroxybutanoyloxy)butanoate + H2O <=> 2 (R)-3-Hydroxybutanoate (R00048, EC 3.1.1.22). Catalysed by hydroxybutyrate-dimer hydrolase: DWG18_05225.
Propanoyl-CoA <=> 2-Methylacetoacetyl-CoA. Propanoyl-CoA + Acetyl-CoA <=> CoA + 2-Methylacetoacetyl-CoA (R00927, EC 2.3.1.16). Catalysed by acetyl-CoA acyltransferase: DWG18_05025.
Propanoyl-CoA <=> Enzyme N6-(S-propyldihydrolipoyl)lysine. Propanoyl-CoA + Enzyme N6-(dihydrolipoyl)lysine <=> CoA + Enzyme N6-(S-propyldihydrolipoyl)lysine (R10998, EC 2.3.1.168). Catalysed by 2-oxoisovalerate dehydrogenase E2 component (dihydrolipoyl transacylase): DWG18_00085.
2,5-Dichloro-4-oxohex-2-enedioate <=> 2,5-Dichloro-carboxymethylenebut-2-en-4-olide. 2,5-Dichloro-carboxymethylenebut-2-en-4-olide + H2O <=> 2,5-Dichloro-4-oxohex-2-enedioate (R06835, EC 3.1.1.45). Catalysed by carboxymethylenebutenolidase: DWG18_06325.
L-Glutamate <=> L-Glutamine. L-Glutamine + H2O <=> L-Glutamate + Ammonia (R00256, EC 6.3.5.5). Catalysed by carbamoyl-phosphate synthase large subunit: DWG18_05635.
2-Oxoglutaramate <=> 2-Oxoglutarate. 2-Oxoglutaramate + H2O <=> 2-Oxoglutarate + Ammonia (R00269, EC 3.5.1.3). Catalysed by omega-amidase: DWG18_05195.
L-Glutamate <=> (S)-1-Pyrroline-5-carboxylate. (S)-1-Pyrroline-5-carboxylate + NAD+ + 2 H2O <=> L-Glutamate + NADH + H+ (R00707, EC 1.2.1.88). Catalysed by RHH-type transcriptional regulator, proline utilization regulon repressor / proline dehydrogenase / delta 1-pyrroline-5-carboxylate dehydrogenase: DWG18_12385.
2-Oxoglutarate <=> L-Glutamate. L-Glutamate + NAD+ + H2O <=> 2-Oxoglutarate + Ammonia + NADH + H+ (R00243, EC 1.4.1.2). Catalysed by glutamate dehydrogenase: DWG18_05875.
(4R)-4-Hydroxy-2-oxoglutarate <=> L-erythro-4-Hydroxyglutamate. L-erythro-4-Hydroxyglutamate + 2-Oxoglutarate <=> (4R)-4-Hydroxy-2-oxoglutarate + L-Glutamate (R05052, EC 2.6.1.1). Catalysed by aspartate aminotransferase: DWG18_09665.
L-erythro-4-Hydroxyglutamate <=> L-1-Pyrroline-3-hydroxy-5-carboxylate. L-1-Pyrroline-3-hydroxy-5-carboxylate + NAD+ + 2 H2O <=> L-erythro-4-Hydroxyglutamate + NADH + H+ (R04444, EC 1.2.1.88). Catalysed by RHH-type transcriptional regulator, proline utilization regulon repressor / proline dehydrogenase / delta 1-pyrroline-5-carboxylate dehydrogenase: DWG18_12385.
L-erythro-4-Hydroxyglutamate <=> L-1-Pyrroline-3-hydroxy-5-carboxylate. L-1-Pyrroline-3-hydroxy-5-carboxylate + NADP+ + 2 H2O <=> L-erythro-4-Hydroxyglutamate + NADPH + H+ (R04445, EC 1.2.1.88). Catalysed by RHH-type transcriptional regulator, proline utilization regulon repressor / proline dehydrogenase / delta 1-pyrroline-5-carboxylate dehydrogenase: DWG18_12385.
L-erythro-4-Hydroxyglutamate <=> L-4-Hydroxyglutamate semialdehyde. L-erythro-4-Hydroxyglutamate + NADH + H+ <=> L-4-Hydroxyglutamate semialdehyde + NAD+ + H2O (R05051, EC 1.2.1.88). Catalysed by RHH-type transcriptional regulator, proline utilization regulon repressor / proline dehydrogenase / delta 1-pyrroline-5-carboxylate dehydrogenase: DWG18_12385.
Glyoxylate <=> Glycolate. Glycolate + Acceptor <=> Glyoxylate + Reduced acceptor (R00476, EC 1.1.99.14). Catalysed by glycolate dehydrogenase iron-sulfur subunit: DWG18_00275.
Glycine <=> L-2-Amino-3-oxobutanoic acid. Acetyl-CoA + Glycine <=> CoA + L-2-Amino-3-oxobutanoic acid (R00371, EC 2.3.1.29). Catalysed by glycine C-acetyltransferase: kbl (DWG18_09600).
Glycine <=> L-Threonine. L-Threonine <=> Glycine + Acetaldehyde (R00751, EC 4.1.2.48). Catalysed by threonine aldolase: DWG18_12905.
L-Threonine <=> L-2-Amino-3-oxobutanoic acid. L-Threonine + NAD+ <=> L-2-Amino-3-oxobutanoic acid + NADH + H+ (R01465, EC 1.1.1.103). Catalysed by threonine 3-dehydrogenase: DWG18_09590.
Acetate <=> Acetyl adenylate. ATP + Acetate <=> Diphosphate + Acetyl adenylate (R00316, EC 6.2.1.1). Catalysed by acetyl-CoA synthetase: acs.
Acetyl adenylate <=> Acetyl-CoA. Acetyl adenylate + CoA <=> AMP + Acetyl-CoA (R00236, EC 6.2.1.1). Catalysed by acetyl-CoA synthetase: acs.
Acetyl phosphate <=> Acetate. Acetyl phosphate + H2O <=> Acetate + Orthophosphate (R00317, EC 3.6.1.7). Catalysed by acylphosphatase: DWG18_09990.
Pyruvate <=> Acetyl-CoA. Pyruvate + CoA + NAD+ <=> Acetyl-CoA + CO2 + NADH + H+ (R00209, EC 1.2.1.104). Catalysed by pyruvate dehydrogenase E1 component: aceE (DWG18_11475); dihydrolipoyl dehydrogenase: lpdA; pyruvate dehydrogenase E2 component (dihydrolipoyllysine-residue acetyltransferase): DWG18_10960.
Pyruvate <=> L-Cysteine. L-Cysteine + H2O <=> Hydrogen sulfide + Pyruvate + Ammonia (R00782, EC 4.4.1.1). Catalysed by cystathionine gamma-lyase: DWG18_00335.
L-Cystine <=> Thiocysteine. L-Cystine + H2O <=> Pyruvate + Ammonia + Thiocysteine (R02408, EC 4.4.1.1). Catalysed by cystathionine gamma-lyase: DWG18_00335.
L-Cysteate <=> 3-Sulfopyruvate. L-Cysteate + 2-Oxoglutarate <=> 3-Sulfopyruvate + L-Glutamate (R02433, EC 2.6.1.1). Catalysed by aspartate aminotransferase: DWG18_09665.
D-Alanine <=> D-Alanyl-D-alanine. ATP + 2 D-Alanine <=> ADP + Orthophosphate + D-Alanyl-D-alanine (R01150, EC 6.3.2.4). Catalysed by D-alanine-D-alanine ligase: DWG18_00795.
Pyruvate <=> Mercaptopyruvate. Mercaptopyruvate + Thioredoxin <=> Hydrogen sulfide + Pyruvate + Thioredoxin disulfide (R03105, EC 2.8.1.2). Catalysed by thiosulfate/3-mercaptopyruvate sulfurtransferase: DWG18_06720.
3-Sulfinylpyruvate <=> 3-Sulfino-L-alanine. 3-Sulfino-L-alanine + 2-Oxoglutarate <=> 3-Sulfinylpyruvate + L-Glutamate (R02619, EC 2.6.1.1). Catalysed by aspartate aminotransferase: DWG18_09665.
Mercaptopyruvate <=> L-Cysteine. L-Cysteine + 2-Oxoglutarate <=> Mercaptopyruvate + Glutamate (R00896, EC 2.6.1.1). Catalysed by aspartate aminotransferase: DWG18_09665.
Phosphoenolpyruvate <=> Pyruvate. Nucleoside triphosphate + Pyruvate <=> NDP + Phosphoenolpyruvate (R02320, EC 2.7.1.40). Catalysed by pyruvate kinase: pyk.
2-Oxoglutarate <=> Succinyl-CoA. 2-Oxoglutarate + CoA + NAD+ <=> Succinyl-CoA + CO2 + NADH + H+ (R08549, EC 1.2.1.105). Catalysed by 2-oxoglutarate dehydrogenase E1 component: DWG18_05980; dihydrolipoyl dehydrogenase: lpdA; 2-oxoglutarate dehydrogenase E2 component (dihydrolipoamide succinyltransferase): sucB.
5'-Methylthioadenosine <=> 5'-S-Methyl-5'-thioinosine. 5'-Methylthioadenosine + H2O <=> 5'-S-Methyl-5'-thioinosine + Ammonia (R09660, EC 3.5.4.31). Catalysed by 5-methylthioadenosine/S-adenosylhomocysteine deaminase: DWG18_08215.
5'-S-Methyl-5'-thioinosine <=> S-Methyl-5-thio-D-ribose 1-phosphate. 5'-S-Methyl-5'-thioinosine + Orthophosphate <=> Hypoxanthine + S-Methyl-5-thio-D-ribose 1-phosphate (R09668, EC 2.4.2.44). Catalysed by 5'-methylthioinosine phosphorylase: DWG18_08360.
2-Methylprop-2-enoyl-CoA <=> (S)-3-Hydroxyisobutyryl-CoA. 2-Methylprop-2-enoyl-CoA + H2O <=> (S)-3-Hydroxyisobutyryl-CoA (R04224, EC 4.2.1.17). Catalysed by 3-hydroxyacyl-CoA dehydrogenase / enoyl-CoA hydratase / 3-hydroxybutyryl-CoA epimerase: DWG18_08445.
(S)-3-Hydroxyisobutyrate <=> (S)-Methylmalonate semialdehyde. (S)-3-Hydroxyisobutyrate + NAD+ <=> (S)-Methylmalonate semialdehyde + NADH + H+ (R05066, EC 1.1.1.31). Catalysed by 3-hydroxyisobutyrate dehydrogenase: DWG18_12550.
2-Methylpropanoyl-CoA <=> [Dihydrolipoyllysine-residue (2-methylpropanoyl)transferase] S-(2-methylpropanoyl)dihydrolipoyllysine. 2-Methylpropanoyl-CoA + Enzyme N6-(dihydrolipoyl)lysine <=> CoA + [Dihydrolipoyllysine-residue (2-methylpropanoyl)transferase] S-(2-methylpropanoyl)dihydrolipoyllysine (R02662, EC 2.3.1.168). Catalysed by 2-oxoisovalerate dehydrogenase E2 component (dihydrolipoyl transacylase): DWG18_00085.
D-Phenylalanine <=> Phenylpyruvate. D-Phenylalanine + H2O + Quinone <=> Phenylpyruvate + Ammonia + Hydroquinone (R01374, EC 1.4.5.1). Catalysed by D-amino-acid dehydrogenase: DWG18_09225.
Phenylpyruvate <=> 2-Hydroxyphenylacetate. Phenylpyruvate + Oxygen <=> 2-Hydroxyphenylacetate + CO2 (R01372, EC 1.13.11.27). Catalysed by 4-hydroxyphenylpyruvate dioxygenase: hppD.
2-Phenylacetamide <=> Phenylacetic acid. 2-Phenylacetamide + H2O <=> Phenylacetic acid + Ammonia (R02540, EC 3.5.1.4). Catalysed by amidase: DWG18_09690.
3-Fumarylpyruvate <=> Fumarate + Pyruvate. 3-Fumarylpyruvate + H2O <=> Fumarate + Pyruvate (R01085, EC 3.7.1.20). Catalysed by fumarylpyruvate hydrolase: DWG18_02690.
L-Phenylalanine <=> 2-Phenylacetamide. L-Phenylalanine + Oxygen <=> 2-Phenylacetamide + CO2 (R00698, EC 1.11.1.21). Catalysed by catalase-peroxidase: katG (DWG18_14820).
L-Phenylalanine <=> L-Tyrosine. Tetrahydrobiopterin + L-Phenylalanine + Oxygen <=> Dihydrobiopterin + L-Tyrosine + H2O (R01795, EC 1.14.16.1). Catalysed by phenylalanine-4-hydroxylase: DWG18_13360.
4-Coumaryl alcohol <=> p-Hydroxyphenyl lignin (R04007, EC 1.11.1.21). Catalysed by catalase-peroxidase: katG.
Coniferyl alcohol <=> Guaiacyl lignin (R02596, EC 1.11.1.21). Catalysed by catalase-peroxidase: katG.
Sinapyl alcohol <=> Syringyl lignin (R03919, EC 1.11.1.21). Catalysed by catalase-peroxidase: katG.
Itaconate <=> Itaconyl-CoA. ATP + Itaconate + CoA <=> ADP + Orthophosphate + Itaconyl-CoA (R02404, EC 6.2.1.5). Catalysed by succinyl-CoA synthetase alpha subunit: DWG18_00940; succinyl-CoA synthetase beta subunit: DWG18_00935.
2-Aminomuconate <=> gamma-Oxalocrotonate. 2-Aminomuconate + H2O <=> gamma-Oxalocrotonate + Ammonia (R03887, EC 3.5.99.5). Catalysed by 2-aminomuconate deaminase: DWG18_05825.
D-Fructose 6-phosphate <=> D-Fructose 1,6-bisphosphate. Diphosphate + D-Fructose 6-phosphate <=> Orthophosphate + D-Fructose 1,6-bisphosphate (R00764, EC 2.7.1.90). Catalysed by ATP-dependent phosphofructokinase / diphosphate-dependent phosphofructokinase: DWG18_10350.
GTP <=> GMP. GTP + H2O <=> GMP + Diphosphate (R00426, EC 3.6.1.9). Catalysed by nucleoside triphosphate diphosphatase: DWG18_01515.
GTP <=> Guanosine 3'-diphosphate 5'-triphosphate. ATP + GTP <=> AMP + Guanosine 3'-diphosphate 5'-triphosphate (R00429, EC 2.7.6.5). Catalysed by GTP pyrophosphokinase: DWG18_01420; GTP diphosphokinase / guanosine-3',5'-bis(diphosphate) 3'-diphosphatase: DWG18_01705.
Guanosine 3'-diphosphate 5'-triphosphate <=> Guanosine 3',5'-bis(diphosphate). Guanosine 3'-diphosphate 5'-triphosphate + H2O <=> Guanosine 3',5'-bis(diphosphate) + Orthophosphate (R03409, EC 3.6.1.11, 3.6.1.40). Catalysed by exopolyphosphatase / guanosine-5'-triphosphate,3'-diphosphate pyrophosphatase: ppx (DWG18_08755).
Guanosine 3',5'-bis(diphosphate) <=> GDP. Guanosine 3',5'-bis(diphosphate) + H2O <=> GDP + Diphosphate (R00336, EC 3.1.7.2). Catalysed by GTP diphosphokinase / guanosine-3',5'-bis(diphosphate) 3'-diphosphatase: DWG18_01705.
GDP <=> GTP. GTP + Pyruvate <=> GDP + Phosphoenolpyruvate (R00430, EC 2.7.1.40). Catalysed by pyruvate kinase: pyk.
GTP <=> 3',5'-Cyclic GMP. GTP <=> 3',5'-Cyclic GMP + Diphosphate (R00434, EC 4.6.1.1). Catalysed by adenylate cyclase: DWG18_08375.
Guanine <=> GMP. GMP + Diphosphate <=> Guanine + 5-Phospho-alpha-D-ribose 1-diphosphate (R01229, EC 2.4.2.8). Catalysed by hypoxanthine phosphoribosyltransferase: DWG18_08365.
Xanthine <=> Xanthosine 5'-phosphate. Xanthosine 5'-phosphate + Diphosphate <=> Xanthine + 5-Phospho-alpha-D-ribose 1-diphosphate (R02142, EC 2.4.2.8). Catalysed by hypoxanthine phosphoribosyltransferase: DWG18_08365.
Xanthosine 5'-phosphate <=> Xanthosine. Xanthosine 5'-phosphate + H2O <=> Xanthosine + Orthophosphate (R02719, EC 3.1.3.5). Catalysed by 5'-nucleotidase: DWG18_05865; 5'/3'-nucleotidase: DWG18_09145.
dGTP <=> dGMP. dGTP + H2O <=> dGMP + Diphosphate (R01855, EC 3.6.1.-). Catalysed by XTP/dITP diphosphohydrolase: rdgB (DWG18_01680).
Deoxyguanosine <=> dGMP. dGMP + H2O <=> Deoxyguanosine + Orthophosphate (R01968, EC 3.1.3.5). Catalysed by 5'-nucleotidase: DWG18_05865; 5'/3'-nucleotidase: DWG18_09145.
Dihydrofolate <=> Folate. Dihydrofolate + NAD+ <=> Folate + NADH + H+ (R02235, EC 1.5.1.3). Catalysed by dihydrofolate reductase: DWG18_01605.
Folate <=> Tetrahydrofolate. Tetrahydrofolate + 2 NAD+ <=> Folate + 2 NADH + 2 H+ (R00937, EC 1.5.1.3). Catalysed by dihydrofolate reductase: DWG18_01605.
Folinic acid <=> 5,10-Methenyltetrahydrofolate. ATP + Folinic acid + H+ <=> ADP + Orthophosphate + 5,10-Methenyltetrahydrofolate (R02301, EC 6.3.3.2). Catalysed by 5-formyltetrahydrofolate cyclo-ligase: DWG18_10240.
Tetrahydrofolate <=> 10-Formyltetrahydrofolate. L-Methionyl-tRNA + 10-Formyltetrahydrofolate <=> Tetrahydrofolate + N-Formylmethionyl-tRNA (R03940, EC 2.1.2.9). Catalysed by methionyl-tRNA formyltransferase: DWG18_14695.
Tetrahydrofolate <=> 5,10-Methenyltetrahydrofolate. 5'-Phosphoribosylglycinamide + 5,10-Methenyltetrahydrofolate + H2O <=> 5'-Phosphoribosyl-N-formylglycinamide + Tetrahydrofolate (R04326, EC 2.1.2.2). Catalysed by phosphoribosylglycinamide formyltransferase 1: DWG18_03235.
Folate <=> Tetrahydrofolate. Tetrahydrofolate + 2 NADP+ <=> Folate + 2 NADPH + 2 H+ (R00940, EC 1.5.1.3). Catalysed by dihydrofolate reductase: DWG18_01605.
Dihydrofolate <=> Folate. Dihydrofolate + NADP+ <=> Folate + NADPH + H+ (R02236, EC 1.5.1.3). Catalysed by dihydrofolate reductase: DWG18_01605.
Thiosulfate <=> Sulfite. Thiosulfate + Cyanide ion <=> Sulfite + Thiocyanate (R01931, EC 2.8.1.1). Catalysed by thiosulfate/3-mercaptopyruvate sulfurtransferase: DWG18_06720.
P1,P4-Bis(5'-adenosyl)tetraphosphate <=> ADP. P1,P4-Bis(5'-adenosyl)tetraphosphate + H2O <=> 2 ADP (R00125, EC 3.6.1.41). Catalysed by bis(5'-nucleosyl)-tetraphosphatase (symmetrical): DWG18_01610.
AMP <=> Adenine. AMP + H2O <=> Adenine + D-Ribose 5-phosphate (R00182, EC 3.2.2.4). Catalysed by AMP nucleosidase: DWG18_11550; pyrimidine/purine-5'-nucleotide nucleosidase: DWG18_03680.
AMP <=> Adenosine. ATP + Adenosine <=> ADP + AMP (R00185, EC 2.7.1.20). Catalysed by adenosine kinase: DWG18_14995.
Adenosine <=> Adenine. Adenosine + Orthophosphate <=> Adenine + alpha-D-Ribose 1-phosphate (R01561, EC 2.4.2.1). Catalysed by purine-nucleoside/S-methyl-5'-thioadenosine phosphorylase / adenosine deaminase: pgeF.
ATP <=> AMP. ATP + H2O <=> AMP + Diphosphate (R00087, EC 3.6.1.9). Catalysed by nucleoside triphosphate diphosphatase: DWG18_01515.
ATP <=> 3',5'-Cyclic AMP. ATP <=> 3',5'-Cyclic AMP + Diphosphate (R00089, EC 4.6.1.1). Catalysed by adenylate cyclase: DWG18_08375.
dATP <=> dADP. dATP + Pyruvate <=> dADP + Phosphoenolpyruvate (R01138, EC 2.7.1.40). Catalysed by pyruvate kinase: pyk.
dADP <=> dAMP. ATP + dAMP <=> ADP + dADP (R01547, EC 2.7.4.3). Catalysed by adenylate kinase: DWG18_10345.
dAMP <=> Deoxyadenosine. dAMP + H2O <=> Deoxyadenosine + Orthophosphate (R02088, EC 3.1.3.5). Catalysed by 5'-nucleotidase: DWG18_05865; 5'/3'-nucleotidase: DWG18_09145.
Sulfite <=> Sulfate. Sulfite + Quinone + H2O <=> Sulfate + Hydroquinone (R11487, EC 1.8.5.6). Catalysed by sulfite dehydrogenase (quinone) subunit SoeA: DWG18_14890; sulfite dehydrogenase (quinone) subunit SoeC: DWG18_14870.
L-Methionine <=> L-Methionine S-oxide. L-Methionine + Thioredoxin disulfide + H2O <=> L-Methionine S-oxide + Thioredoxin (R02025, EC 1.8.4.14). Catalysed by L-methionine (R)-S-oxide reductase: DWG18_10780.
Cob(I)yrinate a,c diamide <=> Adenosyl cobyrinate a,c diamide. Cob(I)yrinate a,c diamide + ATP <=> Adenosyl cobyrinate a,c diamide + Triphosphate (R05220, EC 2.5.1.17). Catalysed by cob(I)alamin adenosyltransferase: DWG18_10195.
IMP <=> Hypoxanthine. IMP + Diphosphate <=> Hypoxanthine + 5-Phospho-alpha-D-ribose 1-diphosphate (R01132, EC 2.4.2.8). Catalysed by hypoxanthine phosphoribosyltransferase: DWG18_08365.
Dimethylallyl diphosphate <=> tRNA containing 6-isopentenyladenosine. Dimethylallyl diphosphate + tRNA adenine <=> Diphosphate + tRNA containing 6-isopentenyladenosine (R01122, EC 2.5.1.75). Catalysed by tRNA dimethylallyltransferase: DWG18_09095.
3-Methyl-2-oxobutanoic acid <=> L-Valine. L-Valine + Pyruvate <=> 3-Methyl-2-oxobutanoic acid + L-Alanine (R01215, EC 2.6.1.66). Catalysed by alanine-synthesizing transaminase: DWG18_11515.
3-Methyl-2-oxobutanoic acid <=> L-Valine. L-Valine + H2O + NAD+ <=> 3-Methyl-2-oxobutanoic acid + Ammonia + NADH + H+ (R01434, EC 1.4.1.9). Catalysed by leucine dehydrogenase: DWG18_07860.
3-Methyl-2-oxobutanoic acid <=> [Dihydrolipoyllysine-residue (2-methylpropanoyl)transferase] S-(2-methylpropanoyl)dihydrolipoyllysine. 3-Methyl-2-oxobutanoic acid + Enzyme N6-(lipoyl)lysine <=> [Dihydrolipoyllysine-residue (2-methylpropanoyl)transferase] S-(2-methylpropanoyl)dihydrolipoyllysine + CO2 (R01701, EC 1.2.4.4). Catalysed by 2-oxoisovalerate dehydrogenase E1 component subunit alpha: pdhA; 2-oxoisovalerate dehydrogenase E1 component subunit beta: DWG18_00100; 2-oxoisovalerate dehydrogenase E1 component: DWG18_04500.
2-Oxobutanoate <=> 2-(alpha-Hydroxypropyl)thiamine diphosphate. 2-Oxobutanoate + Thiamin diphosphate <=> 2-(alpha-Hydroxypropyl)thiamine diphosphate + CO2 (R10996, EC 1.2.4.4). Catalysed by 2-oxoisovalerate dehydrogenase E1 component subunit alpha: pdhA; 2-oxoisovalerate dehydrogenase E1 component subunit beta: DWG18_00100; 2-oxoisovalerate dehydrogenase E1 component: DWG18_04500.
2-(alpha-Hydroxypropyl)thiamine diphosphate <=> Enzyme N6-(S-propyldihydrolipoyl)lysine. 2-(alpha-Hydroxypropyl)thiamine diphosphate + Enzyme N6-(lipoyl)lysine <=> Enzyme N6-(S-propyldihydrolipoyl)lysine + Thiamin diphosphate (R10997, EC 1.2.4.4). Catalysed by 2-oxoisovalerate dehydrogenase E1 component subunit alpha: pdhA; 2-oxoisovalerate dehydrogenase E1 component subunit beta: DWG18_00100; 2-oxoisovalerate dehydrogenase E1 component: DWG18_04500.
(S)-3-Methyl-2-oxopentanoic acid <=> L-Isoleucine. L-Isoleucine + NAD+ + H2O <=> (S)-3-Methyl-2-oxopentanoic acid + Ammonia + NADH + H+ (R02196, EC 1.4.1.9). Catalysed by leucine dehydrogenase: DWG18_07860.
(S)-3-Methyl-2-oxopentanoic acid <=> [Dihydrolipoyllysine-residue (2-methylpropanoyl)transferase] S-(2-methylbutanoyl)dihydrolipoyllysine. (S)-3-Methyl-2-oxopentanoic acid + Enzyme N6-(lipoyl)lysine <=> [Dihydrolipoyllysine-residue (2-methylpropanoyl)transferase] S-(2-methylbutanoyl)dihydrolipoyllysine + CO2 (R04225, EC 1.2.4.4). Catalysed by 2-oxoisovalerate dehydrogenase E1 component subunit alpha: pdhA; 2-oxoisovalerate dehydrogenase E1 component subunit beta: DWG18_00100; 2-oxoisovalerate dehydrogenase E1 component: DWG18_04500.
(S)-2-Methylbutanoyl-CoA <=> [Dihydrolipoyllysine-residue (2-methylpropanoyl)transferase] S-(2-methylbutanoyl)dihydrolipoyllysine. (S)-2-Methylbutanoyl-CoA + Enzyme N6-(dihydrolipoyl)lysine <=> CoA + [Dihydrolipoyllysine-residue (2-methylpropanoyl)transferase] S-(2-methylbutanoyl)dihydrolipoyllysine (R03174, EC 2.3.1.168). Catalysed by 2-oxoisovalerate dehydrogenase E2 component (dihydrolipoyl transacylase): DWG18_00085.
D-Fructose 1-phosphate <=> Glycerone phosphate. D-Fructose 1-phosphate <=> Glycerone phosphate + D-Glyceraldehyde (R02568, EC 4.1.2.13). Catalysed by fructose-bisphosphate aldolase, class I: DWG18_01870.
D-Mannose <=> D-Mannose 6-phosphate. Protein N(pi)-phospho-L-histidine + D-Mannose <=> Protein histidine + D-Mannose 6-phosphate (R02630, EC 2.7.1.191). Catalysed by mannose PTS system EIIA component: DWG18_03165.
alpha-D-Glucose <=> beta-D-Glucose (R01602, EC 5.1.3.3). Catalysed by aldose 1-epimerase: DWG18_06645.
beta-D-Glucose <=> beta-D-Glucose 6-phosphate. ATP + beta-D-Glucose <=> ADP + beta-D-Glucose 6-phosphate (R01600, EC 2.7.1.2). Catalysed by glucokinase: glk.
CTP <=> CMP. CTP + H2O <=> CMP + Diphosphate (R00515, EC 3.6.1.9, 3.6.1.-). Catalysed by nucleoside triphosphate diphosphatase: DWG18_01515; nucleoside triphosphate pyrophosphatase: DWG18_04140.
CMP <=> Cytosine. CMP + H2O <=> Cytosine + D-Ribose 5-phosphate (R00510, EC 3.2.2.10). Catalysed by pyrimidine/purine-5'-nucleotide nucleosidase: DWG18_03680.
CMP <=> Cytidine. CMP + H2O <=> Cytidine + Orthophosphate (R00511, EC 3.1.3.5). Catalysed by 5'-nucleotidase: DWG18_05865; 5'/3'-nucleotidase: DWG18_09145.
CDP <=> CMP. ATP + CMP <=> ADP + CDP (R00512, EC 2.7.4.25). Catalysed by CMP/dCMP kinase: DWG18_04985.
dCTP <=> dUTP. dCTP + H2O <=> dUTP + Ammonia (R02325, EC 3.5.4.13). Catalysed by dCTP deaminase: DWG18_06365.
dUDP <=> dUMP. ATP + dUMP <=> ADP + dUDP (R02098, EC 2.7.4.9). Catalysed by dTMP kinase: DWG18_08465.
L-Serine <=> Dehydroalanine. L-Serine <=> Dehydroalanine + H2O (R00590, EC 4.3.1.17). Catalysed by L-serine dehydratase: DWG18_03040.
L-Serine <=> L-Cysteine. L-Serine + Hydrogen sulfide <=> L-Cysteine + H2O (R00891, EC 4.2.1.22). Catalysed by cystathionine beta-synthase: DWG18_00325.
L-Serine <=> 5,10-Methylenetetrahydromethanopterin. L-Serine + 5,6,7,8-Tetrahydromethanopterin <=> 5,10-Methylenetetrahydromethanopterin + Glycine + H2O (R09099, EC 2.1.2.1). Catalysed by glycine hydroxymethyltransferase: DWG18_00660.
N-Acetyl-D-glucosamine <=> N-Acetyl-alpha-D-glucosamine 1-phosphate. N-Acetyl-D-glucosamine + ATP <=> N-Acetyl-alpha-D-glucosamine 1-phosphate + ADP (R08968, EC 2.7.1.162, 2.7.1.-). Catalysed by N-acetylmuramate 1-kinase: DWG18_03270.
Chitobiose <=> N-Acetyl-D-glucosamine. Chitobiose + H2O <=> 2 N-Acetyl-D-glucosamine (R00022, EC 3.2.1.52). Catalysed by beta-N-acetylhexosaminidase: DWG18_08370.
Uroporphyrinogen I <=> Coproporphyrinogen I. Uroporphyrinogen I <=> Coproporphyrinogen I + 4 CO2 (R04972, EC 4.1.1.37). Catalysed by uroporphyrinogen decarboxylase: DWG18_03070.
Heme <=> Heme O. Heme + H2O + trans,trans-Farnesyl diphosphate <=> Heme O + Diphosphate (R07411, EC 2.5.1.141). Catalysed by heme o synthase: DWG18_12340.
Heme O <=> Heme A. Heme O + H2O + 2 Acceptor <=> Heme A + 2 Reduced acceptor (R07412, EC 1.17.99.9). Catalysed by heme a synthase: DWG18_12345.
L-Proline <=> Hydroxyproline. L-Proline + 2-Oxoglutarate + Oxygen <=> Hydroxyproline + Succinate + CO2 (R01252, EC 1.14.11.2). Catalysed by prolyl 4-hydroxylase: DWG18_07855.
Hydroxyproline <=> L-1-Pyrroline-3-hydroxy-5-carboxylate. Hydroxyproline + NAD+ <=> L-1-Pyrroline-3-hydroxy-5-carboxylate + NADH + H+ (R03291, EC 1.5.1.2). Catalysed by pyrroline-5-carboxylate reductase: DWG18_03105.
Hydroxyproline <=> L-1-Pyrroline-3-hydroxy-5-carboxylate. Hydroxyproline + NADP+ <=> L-1-Pyrroline-3-hydroxy-5-carboxylate + NADPH + H+ (R03293, EC 1.5.1.2). Catalysed by pyrroline-5-carboxylate reductase: DWG18_03105.
alpha-D-Ribose 1-phosphate <=> D-Ribose 5-phosphate (R01057, EC 5.4.2.2). Catalysed by phosphomannomutase / phosphoglucomutase: DWG18_12515.
UMP <=> UTP. UTP + H2O <=> UMP + Diphosphate (R00662, EC 3.6.1.9, 3.6.1.-). Catalysed by nucleoside triphosphate diphosphatase: DWG18_01515; nucleoside triphosphate pyrophosphatase: DWG18_04140.
UMP <=> Uridine. UMP + H2O <=> Uridine + Orthophosphate (R00963, EC 3.1.3.5). Catalysed by 5'-nucleotidase: DWG18_05865; 5'/3'-nucleotidase: DWG18_09145.
UMP <=> Uracil. UMP + Diphosphate <=> Uracil + 5-Phospho-alpha-D-ribose 1-diphosphate (R00966, EC 2.4.2.9). Catalysed by uracil phosphoribosyltransferase: DWG18_07255.
UMP <=> Uracil. UMP + H2O <=> Uracil + D-Ribose 5-phosphate (R12955, EC 3.2.2.10). Catalysed by pyrimidine/purine-5'-nucleotide nucleosidase: DWG18_03680.
Riboflavin <=> FMN. FMN + H2O <=> Riboflavin + Orthophosphate (R00548, EC 3.1.3.102). Catalysed by FMN hydrolase / 5-amino-6-(5-phospho-D-ribitylamino)uracil phosphatase: DWG18_12205.
Thiamin diphosphate <=> Thiamin monophosphate. Thiamin diphosphate + H2O <=> Thiamin monophosphate + Orthophosphate (R00615, EC 3.6.1.-). Catalysed by ribosome biogenesis GTPase / thiamine phosphate phosphatase: rsgA.
Thiamin diphosphate <=> Thiamin triphosphate. Thiamin diphosphate + ADP <=> Thiamin triphosphate + AMP (R11319, EC 2.7.4.3). Catalysed by adenylate kinase: DWG18_10345.
Inositol 1-phosphate <=> myo-Inositol. Inositol 1-phosphate + H2O <=> myo-Inositol + Orthophosphate (R01185, EC 3.1.3.25). Catalysed by myo-inositol-1(or 4)-monophosphatase: DWG18_03960.
Triacylated phosphatidyl-myo-inositol monomannoside <=> Triacylated phosphatidyl-myo-inositol dimannoside. GDP-D-mannose + Triacylated phosphatidyl-myo-inositol monomannoside <=> GDP + Triacylated phosphatidyl-myo-inositol dimannoside (R12041, EC 2.4.1.346). Catalysed by phosphatidyl-myo-inositol dimannoside synthase: DWG18_00865.
Phosphatidyl-myo-inositol monomannoside <=> Phosphatidyl-myo-inositol dimannoside. GDP-D-mannose + Phosphatidyl-myo-inositol monomannoside <=> GDP + Phosphatidyl-myo-inositol dimannoside (R12040, EC 2.4.1.346). Catalysed by phosphatidyl-myo-inositol dimannoside synthase: DWG18_00865.
Menaquinone <=> Menaquinol. Menaquinone + H+ + NADH <=> Menaquinol + NAD+ (R02964, EC 1.6.5.2). Catalysed by NAD(P)H dehydrogenase (quinone): DWG18_10005, DWG18_14325.
2-Polyprenyl-6-methoxyphenol <=> 2-Polyprenyl-6-methoxy-1,4-benzoquinone. 2-Polyprenyl-6-methoxyphenol + Oxygen <=> 2-Polyprenyl-6-methoxy-1,4-benzoquinone + H2O (R08773, EC 1.14.13.-). Catalysed by 2-octaprenyl-6-methoxyphenol hydroxylase: DWG18_10185.
2-Polyprenyl-6-methoxy-1,4-benzoquinone <=> 2-Polyprenyl-3-methyl-6-methoxy-1,4-benzoquinone. 2-Polyprenyl-6-methoxy-1,4-benzoquinone + S-Adenosyl-L-methionine <=> 2-Polyprenyl-3-methyl-6-methoxy-1,4-benzoquinone + S-Adenosyl-L-homocysteine (R08774). Catalysed by demethylmenaquinone methyltransferase / 2-methoxy-6-polyprenyl-1,4-benzoquinol methylase: DWG18_14965.
2-Polyprenyl-3-methyl-6-methoxy-1,4-benzoquinone <=> 2-Polyprenyl-3-methyl-5-hydroxy-6-methoxy-1,4-benzoquinone. 2-Polyprenyl-3-methyl-6-methoxy-1,4-benzoquinone + Reduced acceptor + Oxygen <=> 2-Polyprenyl-3-methyl-5-hydroxy-6-methoxy-1,4-benzoquinone + Acceptor + H2O (R08775, EC 1.14.13.-). Catalysed by 3-demethoxyubiquinol 3-hydroxylase: DWG18_10180; 3-demethoxyubiquinol 3-hydroxylase: DWG18_00270.
Links Ubiquinol and Ubiquinone. 2 Ubiquinol + Oxygen + 4 H+ <=> 2 Ubiquinone + 2 H2O + 4 H+ (R11325, EC 7.1.1.7). Catalysed by cytochrome bd ubiquinol oxidase subunit I: DWG18_14410; cytochrome bd ubiquinol oxidase subunit II: cydB (DWG18_14415).
meso-2,6-Diaminoheptanedioate <=> UDP-N-acetylmuramoyl-L-alanyl-gamma-D-glutamyl-meso-2,6-diaminopimelate. ATP + UDP-N-acetylmuramoyl-L-alanyl-D-glutamate + meso-2,6-Diaminoheptanedioate <=> ADP + Orthophosphate + UDP-N-acetylmuramoyl-L-alanyl-gamma-D-glutamyl-meso-2,6-diaminopimelate (R02788, EC 6.3.2.13). Catalysed by UDP-N-acetylmuramoyl-L-alanyl-D-glutamate--2,6-diaminopimelate ligase: DWG18_00765.
UDP-N-acetylmuramoyl-L-alanyl-gamma-D-glutamyl-meso-2,6-diaminopimelate <=> UDP-N-acetylmuramoyl-L-alanyl-D-glutamyl-6-carboxy-L-lysyl-D-alanyl-D-alanine. ATP + UDP-N-acetylmuramoyl-L-alanyl-gamma-D-glutamyl-meso-2,6-diaminopimelate + D-Alanyl-D-alanine <=> ADP + Orthophosphate + UDP-N-acetylmuramoyl-L-alanyl-D-glutamyl-6-carboxy-L-lysyl-D-alanyl-D-alanine (R04617, EC 6.3.2.10). Catalysed by UDP-N-acetylmuramoyl-tripeptide--D-alanyl-D-alanine ligase: DWG18_00770.
UDP-N-acetylmuramoyl-L-alanyl-D-glutamyl-6-carboxy-L-lysyl-D-alanyl-D-alanine <=> Undecaprenyl-diphospho-N-acetylmuramoyl-L-alanyl-D-glutamyl-meso-2,6-diaminopimeloyl-D-alanyl-D-alanine. UDP-N-acetylmuramoyl-L-alanyl-D-glutamyl-6-carboxy-L-lysyl-D-alanyl-D-alanine + di-trans,poly-cis-Undecaprenyl phosphate <=> UMP + Undecaprenyl-diphospho-N-acetylmuramoyl-L-alanyl-D-glutamyl-meso-2,6-diaminopimeloyl-D-alanyl-D-alanine (R05630, EC 2.7.8.13). Catalysed by phospho-N-acetylmuramoyl-pentapeptide-transferase: DWG18_00775.
Undecaprenyl-diphospho-N-acetylmuramoyl-L-alanyl-D-glutamyl-meso-2,6-diaminopimeloyl-D-alanyl-D-alanine <=> Undecaprenyl-diphospho-N-acetylmuramoyl-(N-acetylglucosamine)-L-alanyl-D-glutamyl-meso-2,6-diaminopimeloyl-D-alanyl-D-alanine. Undecaprenyl-diphospho-N-acetylmuramoyl-L-alanyl-D-glutamyl-meso-2,6-diaminopimeloyl-D-alanyl-D-alanine + UDP-N-acetyl-alpha-D-glucosamine <=> Undecaprenyl-diphospho-N-acetylmuramoyl-(N-acetylglucosamine)-L-alanyl-D-glutamyl-meso-2,6-diaminopimeloyl-D-alanyl-D-alanine + UDP (R05032, EC 2.4.1.227). Catalysed by UDP-N-acetylglucosamine--N-acetylmuramyl-(pentapeptide) pyrophosphoryl-undecaprenol N-acetylglucosamine transferase: murG (DWG18_00785).
